terpenoid backbone biosynthesis in Arabidopsis thaliana
Subsystem of Model Exported from COBRA Toolbox (emilpaulitz/PCM), a genome-scale metabolic model of Arabidopsis thaliana. It holds 19 reactions and 32 genes.

1. 1-deoxy-D-xylulose-5-phosphate_isomeroreductase (DXPRI_h), EC 1.1.1.267
   Nicotinamide adenine dinucleotide phosphate + 2-C-Methyl-D-erythritol_4-phosphate <-> Nicotinamide adenine dinucleotide phosphate - reduced + H+, proton + 1-Deoxy-D-xylulose_5-phosphate  (chloroplast)
   Genes: LOC103701988 or LOC103705855 or LOC120113311

2. isopentenyl-diphosphate:ferredoxin oxidoreductase (R05884), EC 1.17.7.4
   2 H+, proton + 2 Reduced ferredoxin + [PR0101] 1-Hydroxy-2-methyl-2-butenyl_4-diphosphate -> H2O, water + [PR0101] Isopentenyl_diphosphate + 2 Oxidized ferredoxin  (chloroplast)
   Genes: LOC103707496

3. isopentenyl-diphosphate Delta3-Delta2-isomerase (R01123), EC 5.3.3.2
   [PR0101] Isopentenyl_diphosphate <-> Dimethylallyl_diphosphate  (chloroplast)
   Genes: LOC103696624 or lcl_NC_052400.1_prot_XP_038985922.1_761 or lcl_NC_052401.1_prot_XP_008776530.2_994

4. dimethylallyltranstransferase_d0 (DMAT_h), EC 2.5.1.1
   [PR0101] Isopentenyl_diphosphate + Dimethylallyl_diphosphate -> Diphosphate, Pyrophosphate + Geranyl_diphosphate  (chloroplast)

5. 2-C-methyl-D-erythritol 4-phosphate cytidylyltransferase (MEPCT_h), EC 2.7.7.60
   Cytidine triphosphate + H+, proton + 2-C-Methyl-D-erythritol_4-phosphate <-> Diphosphate, Pyrophosphate + 4-Cytidine_5-diphospho-2-C-methyl-D-erythritol  (chloroplast)
   Genes: LOC103706740

6. geranylgeranyl pyrophosphate synthetase d0 (GPPS_h), EC 2.5.1.29
   [PR0101] Isopentenyl_diphosphate + [PR010301] trans_trans-Farnesyl_diphosphate <-> Diphosphate, Pyrophosphate + Geranylgeranyl_diphosphate  (chloroplast)

7. geranylgeranyl-diphosphate:isopentenyl-diphosphate transtransferase (R07475), EC 2.5.1.81
   3 H+, proton + [PR0101] Isopentenyl_diphosphate + Geranylgeranyl_diphosphate -> Diphosphate, Pyrophosphate + all-trans-Pentaprenyl diphosphate  (chloroplast)
   Genes: A0A0U3BRC5
   Note: Imported from aragem model, gpr from Uniprot

8. geranylgeranyl-diphosphate:isopentenyl-diphosphate transferase (adding 2 isopentenyl units) (R09246), EC 2.5.1.82
   3 H+, proton + 2 [PR0101] Isopentenyl_diphosphate + Geranylgeranyl_diphosphate -> 2 Diphosphate, Pyrophosphate + all-trans-Hexaprenyl diphosphate  (chloroplast)
   Genes: GRMZM2G112728_T05.CDS or GRMZM2G163809_T05.CDS or GRMZM2G112728_T03.CDS or GRMZM2G115077_T01.CDS or GRMZM2G112728_T01.CDS or GRMZM2G163809_T03.CDS or GRMZM2G163809_T06.CDS or GRMZM2G112728_T06.CDS or GRMZM2G112728_T04.CDS or GRMZM2G163809_T04.CDS or GRMZM2G112728_T02.CDS or GRMZM2G163809_T01.CDS or GRMZM2G163809_T02.CDS
   Note: Evidence and GPR from Uniprot or BRENDA

9. CDP-ME_kinase (CDPMEK_h), EC 2.7.1.148
   Adenosine 5-triphosphate + 4-Cytidine_5-diphospho-2-C-methyl-D-erythritol -> Adenosine 5-diphosphate + H+, proton + 2-Phospho-4-cytidine_5-diphospho-2-C-methyl-D-erythritol  (chloroplast)
   Genes: LOC103706289

10. dimethylallyl diphosphate:ferredoxin oxidoreductase (R08210), EC 1.17.7.4
   2 H+, proton + 2 Reduced ferredoxin + [PR0101] 1-Hydroxy-2-methyl-2-butenyl_4-diphosphate -> H2O, water + 2 Oxidized ferredoxin + Dimethylallyl_diphosphate  (chloroplast)
   Genes: LOC103707496

11. dimethylallyl-diphosphate diphosphate-lyase (isoprene-forming) (R08199), EC 4.2.3.27
   Dimethylallyl_diphosphate -> Diphosphate, Pyrophosphate + Isoprene  (chloroplast)
   Genes: Q50L36
   Note: Evidence and GPR from Uniprot or BRENDA

12. 1-deoxy-D-xylulose-5-phosphate_synthase (DXS_h), EC 2.2.1.7
   Pyruvate + H+, proton + Glyceraldehyde 3-phosphate -> CO2, carbon dioxide + 1-Deoxy-D-xylulose_5-phosphate  (chloroplast)
   Genes: LOC103722251 or lcl_NC_052392.1_prot_XP_008795130.3_2638 or lcl_NC_052404.1_prot_XP_038988669.1_68

13. (E)-4-hydroxy-3-methylbut-2-enyl-diphosphate synthase (HMEPS_h), EC 1.17.7.1
   H+, proton + 2 Reduced ferredoxin + 2-C-Methyl-D-erythritol 2 4-cyclodiphosphate -> H2O, water + 2 Oxidized ferredoxin + [PR0101] 1-Hydroxy-2-methyl-2-butenyl_4-diphosphate  (chloroplast)
   Genes: LOC103719733 or lcl_NC_052409.1_prot_XP_008807336.1_17 or lcl_NC_052409.1_prot_XP_008807344.1_18

14. geranyl-diphosphate:isopentenyl-diphosphate transtransferase (adding 7 isopentenyl units) (R09250), EC 2.5.1.84
   3 H+, proton + 7 [PR0101] Isopentenyl_diphosphate + Geranyl_diphosphate -> 7 Diphosphate, Pyrophosphate + all-trans-Nonaprenyl diphosphate  (chloroplast)
   Genes: Os05g0582300 or Os12g0271700
   Note: Imported from aragem model, gpr from Uniprot

15. (2E,6E)-farnesyl-diphosphate:isopentenyl-diphosphate farnesyltranstransferase (adding 3 isopentenyl units) (R09245), EC 2.5.1.83
   3 H+, proton + 3 [PR0101] Isopentenyl_diphosphate + [PR010301] trans_trans-Farnesyl_diphosphate -> 3 Diphosphate, Pyrophosphate + all-trans-Hexaprenyl diphosphate  (chloroplast)
   Genes: GRMZM2G112728_T05.CDS or GRMZM2G163809_T05.CDS or GRMZM2G112728_T03.CDS or GRMZM2G115077_T01.CDS or GRMZM2G112728_T01.CDS or GRMZM2G163809_T03.CDS or GRMZM2G163809_T06.CDS or GRMZM2G112728_T06.CDS or GRMZM2G112728_T04.CDS or GRMZM2G163809_T04.CDS or GRMZM2G112728_T02.CDS or GRMZM2G163809_T01.CDS or GRMZM2G163809_T02.CDS
   Note: Evidence and GPR from Uniprot or BRENDA

16. (2E,6E)-farnesyl-diphosphate:isopentenyl-diphosphate farnesyltranstransferase (adding 4 isopentenyl units) (R09247), EC 2.5.1.30
   3 H+, proton + 4 [PR0101] Isopentenyl_diphosphate + [PR010301] trans_trans-Farnesyl_diphosphate -> 4 Diphosphate, Pyrophosphate + all-trans-Heptaprenyl diphosphate  (chloroplast)
   Genes: GRMZM2G112728_T05.CDS or GRMZM2G163809_T05.CDS or GRMZM2G112728_T03.CDS or GRMZM2G115077_T01.CDS or GRMZM2G112728_T01.CDS or GRMZM2G163809_T03.CDS or GRMZM2G163809_T06.CDS or GRMZM2G112728_T06.CDS or GRMZM2G112728_T04.CDS or GRMZM2G163809_T04.CDS or GRMZM2G112728_T02.CDS or GRMZM2G163809_T01.CDS or GRMZM2G163809_T02.CDS
   Note: Evidence and GPR from Uniprot or BRENDA

17. (2E,6E)-farnesyl-diphosphate:isopentenyl-diphosphate farnesyltranstransferase (adding 5 isopentenyl units) (R09248), EC 2.5.1.90
   3 H+, proton + 5 [PR0101] Isopentenyl_diphosphate + [PR010301] trans_trans-Farnesyl_diphosphate -> 5 Diphosphate, Pyrophosphate + all-trans-Octaprenyl diphosphate  (chloroplast)
   Genes: GRMZM2G112728_T05.CDS or GRMZM2G163809_T05.CDS or GRMZM2G112728_T03.CDS or GRMZM2G115077_T01.CDS or GRMZM2G112728_T01.CDS or GRMZM2G163809_T03.CDS or GRMZM2G163809_T06.CDS or GRMZM2G112728_T06.CDS or GRMZM2G112728_T04.CDS or GRMZM2G163809_T04.CDS or GRMZM2G112728_T02.CDS or GRMZM2G163809_T01.CDS or GRMZM2G163809_T02.CDS
   Note: Evidence and GPR from Uniprot or BRENDA

18. 2-Phospho-4-(cytidine 5'-diphospho)-2-C-methyl-D-erythritol CMP-lyase (cyclizing) (R05637), EC 4.6.1.12
   2-Phospho-4-cytidine_5-diphospho-2-C-methyl-D-erythritol -> Cytidine 5-monophosphate + 2-C-Methyl-D-erythritol 2 4-cyclodiphosphate  (chloroplast)

19. (2E,6E)-farnesyl diphosphate synthase (FPPS_h), EC 2.5.1.10
   [PR0101] Isopentenyl_diphosphate + Geranyl_diphosphate -> Diphosphate, Pyrophosphate + [PR010301] trans_trans-Farnesyl_diphosphate  (chloroplast)